iZM_SDSU (nnguyen3/Zmobilis-OptKnock): Murein Biosynthesis
Organism: Zymomonas mobilis subsp. mobilis ZM4 = ATCC 31821
15 reactions and 11 genes.

- 2 Undecaprenyl-diphospho-N-acetylmuramoyl-(N-acetylglucosamine)-L-ala-D-glu-meso-2,6-diaminopimeloyl-D-ala-D-ala [cytosol] -> 2 H+ [cytosol] + Two linked disacharide pentapeptide murein units (uncrosslinked, middle of chain) [periplasm] + 2 Undecaprenyl diphosphate [cytosol]. Murein polymerizing transglycosylase, encoded by (ZMO1_ZMO0197 and ZMO1_ZMO1639 and (ZMO1_ZMO0830 or ZMO1_ZMO0417)) or (ZMO1_ZMO0499 and ZMO1_ZMO1639 and (ZMO1_ZMO0830 or ZMO1_ZMO0417)) or ((ZMO1_ZMO0830 or ZMO1_ZMO0417) and ZMO1_ZMO0499 and ZMO1_ZMO0825).
- Two linked disacharide pentapeptide murein units (uncrosslinked, middle of chain) [periplasm] + Undecaprenyl-diphospho-N-acetylmuramoyl-(N-acetylglucosamine)-L-ala-D-glu-meso-2,6-diaminopimeloyl-D-ala-D-ala [cytosol] -> H+ [cytosol] + Undecaprenyl diphosphate [cytosol] + Three linked disacharide pentapeptide murein units (uncrosslinked, middle of chain) [periplasm]. Murein polymerizing transglycosylase 2 (three linked units), encoded by ((ZMO1_ZMO0830 or ZMO1_ZMO0417) and ZMO1_ZMO0197 and ZMO1_ZMO1639) or ((ZMO1_ZMO0830 or ZMO1_ZMO0417) and ZMO1_ZMO0499 and ZMO1_ZMO1639) or ((ZMO1_ZMO0830 or ZMO1_ZMO0417) and ZMO1_ZMO0499 and ZMO1_ZMO0825).
- Three linked disacharide pentapeptide murein units (uncrosslinked, middle of chain) -> Three disacharide linked murein units (pentapeptide crosslinked tetrapeptide (A2pm->D-ala) tetrapeptide corsslinked tetrapeptide (A2pm->D-ala)) (middle of chain) + 2 D-Alanine in the periplasm. Murein crosslinking transpeptidase 1A:(A2pm->D-ala) (periplasm), encoded by ZMO1_ZMO0359 or ZMO1_ZMO0360 or ZMO1_ZMO0825 or ZMO1_ZMO0499 or ZMO1_ZMO0197.
- H2O + Three disacharide linked murein units (pentapeptide crosslinked tetrapeptide (A2pm->D-ala) tetrapeptide corsslinked tetrapeptide (A2pm->D-ala)) (middle of chain) -> D-Alanine + Three disacharide linked murein units (tetrapeptide crosslinked tetrapeptide (A2pm->D-ala) & tetrapeptide corsslinked tetrapeptide (A2pm->D-ala)) (middle of chain) in the periplasm. Murein D,D-carboxypeptidase (murein5px4px4p) (periplasm) (EC 3.4.16.4), encoded by ZMO1_ZMO1089 or ZMO1_ZMO1089 or ZMO1_ZMO1089 or ZMO1_ZMO0893.
- Two linked disacharide pentapeptide murein units (uncrosslinked, middle of chain) -> Two disacharide linked murein units, pentapeptide crosslinked tetrapeptide (A2pm->D-ala) (middle of chain) + D-Alanine in the periplasm. Murein crosslinking transpeptidase 1A:(A2pm->D-ala) (periplasm), encoded by ZMO1_ZMO0359 or ZMO1_ZMO0360 or ZMO1_ZMO0825 or ZMO1_ZMO0499 or ZMO1_ZMO0197.
- H2O + Two disacharide linked murein units, pentapeptide crosslinked tetrapeptide (A2pm->D-ala) (middle of chain) -> Two disacharide linked murein units, tetrapeptide corsslinked tetrapeptide (A2pm->D-ala) (middle of chain) + D-Alanine in the periplasm. Murein D,D-carboxypeptidase (murein5px4p) (periplasm) (EC 3.4.16.4), encoded by ZMO1_ZMO1089 or ZMO1_ZMO1089 or ZMO1_ZMO1089 or ZMO1_ZMO0893.
- H2O + Two disacharide linked murein units, pentapeptide crosslinked tetrapeptide (A2pm->D-ala) (middle of chain) -> Two disacharide linked murein units, tripeptide crosslinked tetrapeptide (A2pm->D-ala) (middle of chain) + D-Alanyl-D-alanine in the periplasm. Murein L,D-carboxypeptidase (murein5px4p) (periplasm) (EC 3.4.17.13), encoded by ZMO1_ZMO1764.
- Two linked disacharide pentapeptide murein units (uncrosslinked, middle of chain) -> D-Alanyl-D-alanine + Two disacharide linked murein units, pentapeptide corsslinked tripeptide (A2pm->A2pm) (middle of chain) in the periplasm. Murein crosslinking transpeptidase 1B:(A2pm->A2pm) (periplasm), encoded by ZMO1_ZMO1764.
- H2O + Two disacharide linked murein units, pentapeptide corsslinked tripeptide (A2pm->A2pm) (middle of chain) -> D-Alanyl-D-alanine + Two disacharide linked murein units, tripeptide crosslinked tripeptide (A2pm->A2pm) (middle of chain) in the periplasm. Murein L,D-carboxypeptidase (murein5px3p) (periplasm) (EC 3.4.17.13), encoded by ZMO1_ZMO1764.
- Two linked disacharide pentapeptide murein units (uncrosslinked, middle of chain) + H2O -> Two linked disacharide pentapeptide and tetrapeptide murein units (uncrosslinked, middle of chain) + D-Alanine in the periplasm. Murein D,D-carboxypeptidase (murein5p5p) (periplasm) (EC 3.4.16.4), encoded by ZMO1_ZMO1089.
- H2O + Two linked disacharide pentapeptide and tetrapeptide murein units (uncrosslinked, middle of chain) -> Two linked disacharide tetrapeptide murein units (uncrosslinked, middle of chain) + D-Alanine in the periplasm. Murein D,D-carboxypeptidase (murein5p4p) (periplasm) (EC 3.4.16.4), encoded by ZMO1_ZMO1089.
- H2O + Two linked disacharide tetrapeptide murein units (uncrosslinked, middle of chain) -> D-Alanine + Two linked disacharide tetrapeptide and tripeptide murein units (uncrosslinked, middle of chain) in the periplasm. Murein L,D-carboxypeptidase (murein4p4p) (periplasm) (EC 3.4.17.13), encoded by ZMO1_ZMO1764.
- H2O + Two linked disacharide tetrapeptide and tripeptide murein units (uncrosslinked, middle of chain) -> Two linked disacharide tripeptide murein units (uncrosslinked, middle of chain) + D-Alanine in the periplasm. Murein L,D-carboxypeptidase (murein4p3p) (periplasm) (EC 3.4.17.13), encoded by ZMO1_ZMO1764.
- Two linked disacharide pentapeptide murein units (uncrosslinked, middle of chain) + H2O -> D-Alanyl-D-alanine + Two linked disacharide pentapeptide and tripeptide murein units (uncrosslinked, middle of chain) in the periplasm. Murein L,D-carboxypeptidase (murein5p5p) (periplasm) (EC 3.4.17.13), encoded by ZMO1_ZMO1764.
- H2O + Two linked disacharide pentapeptide and tripeptide murein units (uncrosslinked, middle of chain) -> D-Alanine + Two linked disacharide tetrapeptide and tripeptide murein units (uncrosslinked, middle of chain) in the periplasm. Murein D,D-carboxypeptidase (murein5p3p) (periplasm) (EC 3.4.16.4), encoded by ZMO1_ZMO1089 or ZMO1_ZMO1089 or ZMO1_ZMO1089 or ZMO1_ZMO0893.

Genes: ZMO1_ZMO1089, ZMO1_ZMO0893, ZMO1_ZMO0197, ZMO1_ZMO1639, ZMO1_ZMO0830, ZMO1_ZMO0417, ZMO1_ZMO0499, ZMO1_ZMO0825, ZMO1_ZMO0359, ZMO1_ZMO0360, ZMO1_ZMO1764